Cardiolipin Biosynthesis CL(i-14:0/a-17:0/a-15:0/18:2(9Z,11Z))[rac] (SMP0421727)

Organism: Mus musculus
Category: Metabolite Pathway / Metabolic

Reactions among these elements:
1. Dihydroxyacetone phosphate + NADH => Glycerol 3-phosphate + NAD; catalyst: Glycerol-3-phosphate dehydrogenase [NAD(+)], cytoplasmic (Gpd1)
2. Isotetradecanoyl-CoA + Glycerol 3-phosphate => Coenzyme A + LysoPA(i-14:0/0:0); catalyst: Glycerol-3-phosphate acyltransferase
3. LysoPA(i-14:0/0:0) + Anteisoheptadecanoyl-CoA => PA(i-14:0/a-17:0) + Coenzyme A; catalyst: 1-Acyl-sn-glycerol-3-phosphate acyltransferase epsilon
4. Cytidine triphosphate + PA(i-14:0/a-17:0) => Pyrophosphate + CDP-DG(i-14:0/a-17:0); catalyst: Phosphatidate cytidylyltransferase 2
5. CDP-DG(i-14:0/a-17:0) + Glycerol 3-phosphate => PGP(i-14:0/a-17:0) + Cytidine monophosphate; catalyst: CDP-diacylglycerol--glycerol-3-phosphate 3-phosphatidyltransferase, mitochondrial

Proteins:
Glycerol-3-phosphate dehydrogenase [NAD(+)], cytoplasmic (Gpd1, P13707); Glycerol-3-phosphate dehydrogenase [NAD(+)], cytoplasmic (Gpd1, Q5DTS5); 1-Acyl-sn-glycerol-3-phosphate acyltransferase epsilon (Agpat5, Q9D1E8); 1-acyl-sn-glycerol-3-phosphate acyltransferase epsilon (Agpat5, Q8CGN6); Phosphatidate cytidylyltransferase 2 (Cds2, Q99L43); Phosphatidate cytidylyltransferase 2 (Cds2, Q6NSU1); CDP-diacylglycerol--glycerol-3-phosphate 3-phosphatidyltransferase, mitochondrial (Pgs1, Q8BHF7); CDP-diacylglycerol--glycerol-3-phosphate 3-phosphatidyltransferase, mitochondrial (Pgs1, Q8R4R7); Phosphatidylglycerophosphatase and protein-tyrosine phosphatase 1 (Ptpmt1, Q66GT5); Phosphatidylglycerophosphatase and protein-tyrosine phosphatase 1 (Ptpmt1, Q9D622); Glycerol-3-phosphate acyltransferase; Cardiolipin synthase

Genes in the diagram:
Gpam, Crls1

Metabolites:
Anteisoheptadecanoyl-CoA; CDP-DG(a-15:0/18:2(9Z,11Z)); CDP-DG(i-14:0/a-17:0); Coenzyme A; Cytidine monophosphate; Cytidine triphosphate; Dihydroxyacetone phosphate; Glycerol 3-phosphate; Hydrogen Ion; Isotetradecanoyl-CoA; LysoPA(i-14:0/0:0); NAD; NADH; PA(i-14:0/a-17:0); PG(16:0/16:0); PGP(i-14:0/a-17:0); Phosphate; Pyrophosphate; Water

Summary:
Cardiolipin (CL) is an important component of the inner mitochondrial membrane where it constitutes about 20% of the total lipid composition. It is essential for the optimal function of numerous enzymes that are involved in mitochondrial energy metabolism (Wikipedia). Cardiolipin biosynthesis occurs mainly in the mitochondria, but there also exists an alternative synthesis route for CDP-diacylglycerol that takes place in the endoplasmic reticulum. This second route may supplement this pathway. All membrane-localized enzymes are coloured dark green in the image. First, dihydroxyacetone phosphate (or glycerone phosphate) from glycolysis is used by the cytosolic enzyme glycerol-3-phosphate dehydrogenase [NAD(+)] to synthesize sn-glycerol 3-phosphate. Second, the mitochondrial outer membrane enzyme glycerol-3-phosphate acyltransferase esterifies an acyl-group to the sn-1 position of sn-glycerol 3-phosphate to form 1-acyl-sn-glycerol 3-phosphate (lysophosphatidic acid or LPA). Third, the enzyme 1-acyl-sn-glycerol-3-phosphate acyltransferase converts LPA into phosphatidic acid (PA or 1,2-diacyl-sn-glycerol 3-phosphate) by esterifying an acyl-group to the sn-2 position of the glycerol backbone. PA is then transferred to the inner mitochondrial membrane to continue cardiolipin synthesis. Fourth, magnesium-dependent phosphatidate cytidylyltransferase catalyzes the conversion of PA into CDP-diacylglycerol. Fifth, CDP-diacylglycerol--glycerol-3-phosphate 3-phosphatidyltransferase synthesizes phosphatidylglycerophosphate (PGP). Sixth, phosphatidylglycerophosphatase and protein-tyrosine phosphatase dephosphorylates PGP to form phosphatidylglycerol (PG). Last, cardiolipin synthase catalyzes the synthesis of cardiolipin by transferring a phosphatidyl group from a second CDP-diacylglycerol to PG. It requires a divalent metal cation cofactor.

References:
PMID 3027100, PMID 3755721, PMID 3015943, PMID 1721057, PMID 16682971, PMID 16141072